Phenylalanine, tyrosine and tryptophan biosynthesis in Parageobacillus toebii
Subsystem of Parageobacillus_toebii_MAG_02__testmultiplegenomes_RAST_fbamodel_SEED_model (TheMEMOLab/SalmonMicrobialGenomeAtlas_SMGA), a genome-scale metabolic model of Parageobacillus toebii. It holds 18 reactions and 19 genes.
The model file names no subsystems; reactions are grouped by the subsystem or pathway that their identifiers have in BiGG, VMH, KEGG or MetaCyc, so a group may be only a fragment of its pathway.

1. Shikimate NADP plus 3 oxidoreductase (rxn01740_c0), EC 1.1.1.25, 1.1.1.282
   NADP + Shikimate ⇌ NADPH + H+ + 3-Dehydroshikimate  (cytosol_0)
   Genes: Parageobacillus_toebii_MAG_02__testmultiplegenomes.RAST.CDS.674

2. Phosphoenolpyruvate D erythrose 4 phosphate C 1 carboxyvinyltransferase phosphate hydrolysing 2 carboxy 2 oxoethyl forming (rxn01332_c0), EC 2.5.1.54, 4.1.2.15
   H2O + Phosphoenolpyruvate + D-Erythrose4-phosphate → Phosphate + DAHP  (cytosol_0)
   Genes: Parageobacillus_toebii_MAG_02__testmultiplegenomes.RAST.CDS.2157

3. 2 Dehydro 3 deoxy D arabino heptonate 7 phosphate phosphate lyase cyclyzing (rxn02212_c0), EC 4.2.3.4
   DAHP → Phosphate + 5-Dehydroquinate  (cytosol_0)
   Genes: Parageobacillus_toebii_MAG_02__testmultiplegenomes.RAST.CDS.2075

4. 3-Dehydroquinate hydro-lyase (rxn02213_c0), EC 4.2.1.10
   5-Dehydroquinate → H2O + 3-Dehydroshikimate  (cytosol_0)
   Genes: Parageobacillus_toebii_MAG_02__testmultiplegenomes.RAST.CDS.2327

5. ATP:shikimate 3-phosphotransferase (rxn01739_c0), EC 2.7.1.71
   ATP + Shikimate → H+ + ADP + 3-phosphoshikimate  (cytosol_0)
   Genes: unknown gene

6. Phosphoenolpyruvate 3 phosphoshikimate 5 O 1 carboxyvinyl transferase (rxn02476_c0), EC 2.5.1.19
   Phosphoenolpyruvate + 3-phosphoshikimate ⇌ Phosphate + 5-O--1-Carboxyvinyl-3-phosphoshikimate  (cytosol_0)
   Genes: Parageobacillus_toebii_MAG_02__testmultiplegenomes.RAST.CDS.2385

7. 5 O 1 Carboxyvinyl 3 phosphoshikimate phosphate lyase chorismate forming (rxn01255_c0), EC 4.2.3.5
   5-O--1-Carboxyvinyl-3-phosphoshikimate → Phosphate + Chorismate  (cytosol_0)
   Genes: Parageobacillus_toebii_MAG_02__testmultiplegenomes.RAST.CDS.2074

8. Chorismate pyruvate-lyase (amino-accepting) (rxn00727_c0), EC 4.1.3.27
   L-Glutamine + Chorismate → Pyruvate + L-Glutamate + H+ + Anthranilate  (cytosol_0)
   Genes: Parageobacillus_toebii_MAG_02__testmultiplegenomes.RAST.CDS.2958 and Parageobacillus_toebii_MAG_02__testmultiplegenomes.RAST.CDS.2077

9. N 5 Phospho D ribosylanthranilate pyrophosphate phosphoribosyl transferase (rxn00791_c0), EC 2.4.2.18
   Anthranilate + PRPP → PPi + H+ + N-5-phosphoribosyl-anthranilate  (cytosol_0)
   Genes: Parageobacillus_toebii_MAG_02__testmultiplegenomes.RAST.CDS.2078

10. N-(5-Phospho-beta-D-ribosyl)anthranilate ketol-isomerase (rxn02508_c0), EC 5.3.1.24
   N-5-phosphoribosyl-anthranilate ⇌ 1-(2-carboxyphenylamino)-1-deoxyribulose 5-phosphate  (cytosol_0)
   Genes: Parageobacillus_toebii_MAG_02__testmultiplegenomes.RAST.CDS.2080 or Parageobacillus_toebii_MAG_02__testmultiplegenomes.RAST.CDS.364

11. 1 2 Carboxyphenylamino 1 deoxy D ribulose 5 phosphate carboxy lyasecyclizing (rxn02507_c0), EC 4.1.1.48
   H+ + 1-(2-carboxyphenylamino)-1-deoxyribulose 5-phosphate → H2O + CO2 + Indoleglycerol phosphate  (cytosol_0)
   Genes: Parageobacillus_toebii_MAG_02__testmultiplegenomes.RAST.CDS.363 or Parageobacillus_toebii_MAG_02__testmultiplegenomes.RAST.CDS.2079

12. 1S 2R 1 C indol 3 ylglycerol 3 phosphate D glyceraldehyde 3 phosphate lyase (rxn01682_c0), EC 4.1.2.8, 4.2.1.20
   Indoleglycerol phosphate ⇌ Glyceraldehyde3-phosphate + indol  (cytosol_0)
   Genes: Parageobacillus_toebii_MAG_02__testmultiplegenomes.RAST.CDS.2382 and (Parageobacillus_toebii_MAG_02__testmultiplegenomes.RAST.CDS.365 or Parageobacillus_toebii_MAG_02__testmultiplegenomes.RAST.CDS.2381)

13. L serine hydro lyase adding indole L tryptophan forming (rxn00474_c0), EC 4.2.1.122, 4.2.1.20
   L-Serine + indol → H2O + L-Tryptophan  (cytosol_0)
   Genes: Parageobacillus_toebii_MAG_02__testmultiplegenomes.RAST.CDS.2382 and (Parageobacillus_toebii_MAG_02__testmultiplegenomes.RAST.CDS.2381 or Parageobacillus_toebii_MAG_02__testmultiplegenomes.RAST.CDS.365)

14. Chorismate pyruvatemutase (rxn01256_c0), EC 5.4.99.5
   Chorismate → Prephenate  (cytosol_0)
   Genes: Parageobacillus_toebii_MAG_02__testmultiplegenomes.RAST.CDS.2157 or Parageobacillus_toebii_MAG_02__testmultiplegenomes.RAST.CDS.2076 or Parageobacillus_toebii_MAG_02__testmultiplegenomes.RAST.CDS.693

15. Prephenate:NAD+ oxidoreductase(decarboxylating) (rxn01268_c0), EC 1.3.1.12
   NAD + Prephenate → NADH + CO2 + p-hydroxyphenylpyruvate  (cytosol_0)
   Genes: Parageobacillus_toebii_MAG_02__testmultiplegenomes.RAST.CDS.2384 or Parageobacillus_toebii_MAG_02__testmultiplegenomes.RAST.CDS.2385

16. Prephenate:NADP+ oxidoreductase(decarboxylating) (rxn01269_c0), EC 1.3.1.13
   NADP + Prephenate → NADPH + CO2 + p-hydroxyphenylpyruvate  (cytosol_0)
   Genes: Parageobacillus_toebii_MAG_02__testmultiplegenomes.RAST.CDS.2384

17. prephenate hydro lyase decarboxylating phenylpyruvate forming (rxn01000_c0), EC 4.2.1.51, 4.2.1.91
   H+ + Prephenate → H2O + CO2 + Phenylpyruvate  (cytosol_0)
   Genes: Parageobacillus_toebii_MAG_02__testmultiplegenomes.RAST.CDS.2157 or Parageobacillus_toebii_MAG_02__testmultiplegenomes.RAST.CDS.693

18. chorismate pyruvate lyase amino accepting anthranilate forming (rxn00726_c0), EC 4.1.3.27
   NH3 + Chorismate → H2O + Pyruvate + H+ + Anthranilate  (cytosol_0)
   Genes: Parageobacillus_toebii_MAG_02__testmultiplegenomes.RAST.CDS.2958 and Parageobacillus_toebii_MAG_02__testmultiplegenomes.RAST.CDS.2077